D-Alanine metabolism in an organism or community that the file does not name
Subsystem of allOutput (diCenzo-GC/S_meliloti_pSymA_swapping), a genome-scale metabolic model of an organism or community that the file does not name. It holds 3 reactions and 4 genes.
The model file names no subsystems; reactions are grouped by the subsystem or pathway that their identifiers have in BiGG, VMH, KEGG or MetaCyc, so a group may be only a fragment of its pathway.

1. L-Alanine racemase (rxn00283_c0), EC 5.1.1.1
   L-Alanine ⇌ D-Alanine  (cytosol)
   Genes: smc00557

2. D-Alanine:2-oxoglutarate aminotransferase (rxn00849_c0), EC 2.6.1.21
   2-Oxoglutarate + D-Alanine ⇌ Pyruvate + D-Glutamate  (cytosol)
   Genes: sma0093 or smc01047

3. D-AlanineD-Alanine ligase (ADP-forming) (rxn00851_c0), EC 6.3.2.4
   ATP + 2 D-Alanine → H+ + ADP + Phosphate + Ala-Ala  (cytosol)
   Genes: smc01871

Genes: smc00557, sma0093, smc01047, smc01871